One subsystem of Lactobacillus plantarum strain Nizo3894 (Tjmoutinho/Lactobacillus), a genome-scale metabolic model of Lactiplantibacillus plantarum: 10 reactions and 10 genes.
The model file names no subsystems; reactions are grouped by the subsystem or pathway that their identifiers have in BiGG, VMH, KEGG or MetaCyc, so a group may be only a fragment of its pathway.

reaction | equation | compartment | EC | gene rule | PMID
sn-Glycero-3-phosphocholine glycerophosphohydrolase | H2O + Glycerophosphocholine → H+ + Glycerol-3-phosphate + Choline | cytosol | 3.1.4.2, 3.1.4.46 | 1590_._223_._peg_._1424 or 1590_._223_._peg_._1833 or 1590_._223_._peg_._3158 | -
sn-Glycerol-3-phosphate:oxygen 2-oxidoreductase | O2 + Glycerol-3-phosphate → H2O2 + Glycerone-phosphate | cytosol | 1.1.3.21 | 1590_._223_._peg_._387 | -
sn-Glycerol-3-phosphate:NADP+ 2-oxidoreductase | NADP + Glycerol-3-phosphate ⇌ NADPH + H+ + Glycerone-phosphate | cytosol | 1.1.1.94 | 1590_._223_._peg_._2044 or 1590_._223_._peg_._2044 | -
sn-Glycerol-3-phosphate:NAD+ 2-oxidoreductase | NAD + Glycerol-3-phosphate ⇌ NADH + H+ + Glycerone-phosphate | cytosol | 1.1.1.8, 1.1.1.94 | 1590_._223_._peg_._2044 or 1590_._223_._peg_._2044 | -
Acyl-CoA:glycerone-phosphate O-acyltransferase | Glycerone-phosphate + Acyl-CoA ⇌ CoA + Acylglycerone phosphate | cytosol | 2.3.1.42 | 1590_._223_._peg_._1796 | -
sn-Glycero-3-phosphoethanolamine glycerophosphohydrolase | H2O + Glycerophosphoethanolamine ⇌ H+ + Glycerol-3-phosphate + Aminoethanol | cytosol | 3.1.4.2, 3.1.4.46 | 1590_._223_._peg_._1424 or 1590_._223_._peg_._1833 or 1590_._223_._peg_._3158 | -
CTP:sn-glycerol-3-phosphate cytidylyltransferase | CTP + Glycerol-3-phosphate ⇌ PPi + CDPglycerol | cytosol | 2.7.7.39 | 1590_._223_._peg_._2982 | -
ethanolamine ammonia-lyase (acetaldehyde-forming) | Aminoethanol ⇌ NH3 + Acetaldehyde | cytosol | 4.3.1.7 | 1590_._223_._peg_._3104 | -
ATP:choline phosphotransferase | ATP + Choline ⇌ ADP + H+ + Phosphocholine | cytosol | 2.7.1.32 | 1590_._223_._peg_._1281 | -
CTP:ethanolamine-phosphate cytidylyltransferase | CTP + Phosphoethanolamine ⇌ PPi + CDPethanolamine | cytosol | 2.7.7.14 | 1590_._223_._peg_._1465 | -

Subsystem: Glycerophospholipid metabolism